Organism: Proteus mirabilis ATCC 29906
Category: Metabolite Pathway / Metabolic
Propagated by homology from SMP0000925

## Summary
The biosynthesis of folic acid begins as a product of purine nucleotides de novo biosynthesis pathway. Purine nucleotides are involved in a reaction with water through a GTP cyclohydrolase 1 protein complex, resulting in a hydrogen ion, formic acid and 7,8-dihydroneopterin 3-triphosphate. The latter compound is dephosphorylated through a dihydroneopterin triphosphate pyrophosphohydrolase resulting in the release of a pyrophosphate, hydrogen ion and 7,8-dihydroneopterin 3-phosphate. The latter product reacts with water spontaneously resulting in the release of a phosphate and a 7,8 -dihydroneopterin. 7,8 -dihydroneopterin reacts with a dihydroneopterin aldolase, releasing a glycoaldehyde and 6-hydroxymethyl-7,9-dihydropterin. Continuing, 6-hydroxymethyl-7,9-dihydropterin is phosphorylated with a ATP-driven 6-hydroxymethyl-7,8-dihydropterin pyrophosphokinase resulting in a (2-amino-4-hydroxy-7,8-dihydropteridin-6-yl)methyl diphosphate. Chorismate is metabolized by reacting with L-glutamine through a 4-amino-4-deoxychorismate synthase resulting in L-glutamic acid and 4-amino-4-deoxychorismate. The latter product is then catalyzed via an aminodeoxychorismate lyase resulting in pyruvic acid, hydrogen ion and p-aminobenzoic acid. (2-amino-4-hydroxy-7,8-dihydropteridin-6-yl)methyl diphosphate and p-aminobenzoic acid react with the help of a dihydropteroate synthase resulting in pyrophosphate and 7,8-dihydropteroic acid. This compound then reacts with L-glutamic acid through an ATP driven bifunctional folylpolyglutamate synthease / dihydrofolate synthease resulting in a 7,8-dihydrofolate monoglutamate. 7,8-dihydrofolate monoglutamate is then reduced via a NADPH mediated dihydrofolate reductase resulting in a tetrahydrofate which will continue and become a metabolite of the folate pathway

Pathway: Folate Biosynthesis (SMP0430056)